Lactobacillus plantarum strain A3 (Tjmoutinho/Lactobacillus): Aminobenzoate degradation
Organism: Lactiplantibacillus plantarum
3 reactions and 2 genes.
The model file names no subsystems; reactions are grouped by the subsystem or pathway that their identifiers have in BiGG, VMH, KEGG or MetaCyc, so a group may be only a fragment of its pathway.

1. Acylamide aminohydrolase, EC 3.5.1.4
   H2O + Benzamide => NH3 + Benzoate  (cytosol)
   Genes: 1590_._339_._peg_._731

2. rxn03721, EC 3.1.8.1
   H2O + DNTP <=> H+ + PNP + DETP  (cytosol)
   Genes: 1590_._339_._peg_._1016

3. rxn03837, EC 3.1.8.1
   H2O + Paraoxon <=> H+ + PNP + Diethylphosphoric acid  (cytosol)
   Genes: 1590_._339_._peg_._1016